# De Novo Triacylglycerol Biosynthesis TG(16:1(9Z)/18:1(9Z)/20:3(8Z,11Z,14Z)) (SMP0074303, PW075319)

Organism: Bos taurus
Category: Metabolic

## Description
A triglyceride (TG, triacylglycerol, TAG, or triacylglyceride) is an ester derived from glycerol and three fatty acids. Triglycerides are the main constituents of body fat in humans and other animals, as well as vegetable fat. They are also present in the blood to enable the bidirectional transference of adipose fat and blood glucose from the liver, and are a major component of human skin oils (Wikipedia). De novo biosynthesis of triglycerides is also known as the phosphatidic acid pathway, and it is mainly associated with the liver and adipose tissue. All membrane-localized enzymes are coloured dark green in the image. First, dihydroxyacetone phosphate (or glycerone phosphate) from glycolysis is used by the cytosolic enzyme glycerol-3-phosphate dehydrogenase [NAD(+)] to synthesize sn-glycerol 3-phosphate. Second, the mitochondrial outer membrane enzyme glycerol-3-phosphate acyltransferase esterifies an acyl-group to the sn-1 position of sn-glycerol 3-phosphate to form 1-acyl-sn-glycerol 3-phosphate (lysophosphatidic acid or LPA). The next three steps are localized to the endoplasmic reticulum membrane. The enzyme 1-acyl-sn-glycerol-3-phosphate acyltransferase converts LPA into phosphatidic acid (1,2-diacyl-sn-glycerol 3-phosphate) by esterifying an acyl-group to the sn-2 position of the glycerol backbone. Next, magnesium-dependent phosphatidate phosphatase catalyzes the conversion of phosphatidic acid into diacylglycerol. Last, the enzyme diacylglycerol O-acyltransferase synthesizes triacylglycerol from diacylglycerol and a fatty acyl-CoA.

## Proteins
Glycerol-3-phosphate dehydrogenase [NAD(+)], cytoplasmic (GPD1, Q5EA88); Dihydroxyacetone phosphate acyltransferase (GNPAT, A4IF87); Lipin 1 (LPIN1, E1BPE8); Diacylglycerol O-acyltransferase 1 (DGAT1, Q8MK44); 1-acyl-sn-glycerol-3-phosphate acyltransferase alpha (AGPAT1, Q95JH2)

## Metabolites
Coenzyme A; DG(16:1(9Z)/18:1(9Z)/0:0); Dihomo-gamma-Linolenoyl-CoA; Dihydroxyacetone phosphate; Glycerol 3-phosphate; Hydrogen Ion; LPA(16:1(9Z)/0:0); NAD; NADH; Oleoyl-CoA; PA(16:1(9Z)/18:1(9Z)); Palmitoleyl-CoA; Phosphate; TG(16:1(9Z)/18:1(9Z)/20:3(8Z,11Z,14Z)); Water

## Steps
1. NADH + Dihydroxyacetone phosphate + Hydrogen Ion => NAD + Glycerol 3-phosphate; catalysed by Glycerol-3-phosphate dehydrogenase [NAD(+)], cytoplasmic (GPD1)
2. Palmitoleyl-CoA + Glycerol 3-phosphate => Coenzyme A + LPA(16:1(9Z)/0:0); catalysed by Dihydroxyacetone phosphate acyltransferase (GNPAT)
3. Transport: LPA(16:1(9Z)/0:0) [Mitochondrial Outer Membrane] => LPA(16:1(9Z)/0:0) [Endoplasmic Reticulum Membrane]
4. LPA(16:1(9Z)/0:0) + Oleoyl-CoA => Coenzyme A + PA(16:1(9Z)/18:1(9Z)); catalysed by 1-acyl-sn-glycerol-3-phosphate acyltransferase alpha (AGPAT1)
5. PA(16:1(9Z)/18:1(9Z)) + Water => DG(16:1(9Z)/18:1(9Z)/0:0) + Phosphate; catalysed by Lipin 1 (LPIN1)
6. Dihomo-gamma-Linolenoyl-CoA + DG(16:1(9Z)/18:1(9Z)/0:0) => Coenzyme A + TG(16:1(9Z)/18:1(9Z)/20:3(8Z,11Z,14Z)); catalysed by Diacylglycerol O-acyltransferase 1 (DGAT1)

## Linked pathways
Glycolysis via Dihydroxyacetone phosphate